. (ModelSEED/MicrobiomeNotebooks): Thiamine metabolism
Organism: Blautia hydrogenotrophica DSM 10507
7 reactions and 6 genes.
The model file names no subsystems; reactions are grouped by the subsystem or pathway that their identifiers have in BiGG, VMH, KEGG or MetaCyc, so a group may be only a fragment of its pathway.

1. ATP:4-amino-5-hydroxymethyl-2-methylpyrimidine 5-phosphotransferase, EC 2.7.1.49
   ATP + Toxopyrimidine -> ADP + H+ + 4-Amino-5-phosphomethyl-2-methylpyrimidine  (cytosol)
   Genes: CIHHOC_07165

2. ATP:4-amino-2-methyl-5-phosphomethylpyrimidine phosphotransferase, EC 2.7.4.7
   ATP + H+ + 4-Amino-5-phosphomethyl-2-methylpyrimidine -> ADP + 4-Amino-2-methyl-5-diphosphomethylpyrimidine  (cytosol)
   Genes: CIHHOC_07165

3. ATP:thiamine diphosphotransferase, EC 2.7.6.2
   ATP + Thiamin -> AMP + TPP + H+  (cytosol)
   Genes: CIHHOC_13225 or CIHHOC_13225

4. 1-Deoxy-D-xylulose-5-phosphate pyruvate-lyase (carboxylating), EC 2.2.1.7
   Pyruvate + H+ + Glyceraldehyde3-phosphate -> CO2 + 1-deoxy-D-xylulose5-phosphate  (cytosol)
   Genes: CIHHOC_10355

5. ATP:4-methyl-5-(2-hydroxyethyl)-thiazole 2-phosphotransferase, EC 2.7.1.50
   ATP + 4-Methyl-5--2-hydroxyethyl-thiazole -> ADP + H+ + 4-Methyl-5--2-phosphoethyl-thiazole  (cytosol)
   Genes: CIHHOC_07170

6. ATP:thiamin-phosphate phosphotransferase, EC 2.7.4.16
   ATP + H+ + Thiamine phosphate -> ADP + TPP  (cytosol)
   Genes: CIHHOC_04485

7. thiC (gene name), EC 4.1.99.17
   S-Adenosyl-L-methionine + AIR -> Formate + L-Methionine + H+ + CO + 4-Amino-5-phosphomethyl-2-methylpyrimidine + 5'-Deoxyadenosine  (cytosol)
   Genes: CIHHOC_05610

Genes: CIHHOC_07165, CIHHOC_13225, CIHHOC_10355, CIHHOC_07170, CIHHOC_04485, CIHHOC_05610